Exchange/demand reaction in Lactobacillus coryniformis subsp. coryniformis CECT 5711
Subsystem of AGORA 1.03 Lactobacillus coryniformis subsp. coryniformis CECT 5711, a genome-scale metabolic model of Lactobacillus coryniformis subsp. coryniformis CECT 5711. It holds 150 reactions and 120 genes.

1. Demand for ATP, Cytosolic
   ATP + H2O -> ADP + H+ + phosphate  (cytosol)
   Genes: g.25201.CDS.1043 or g.25201.CDS.250

2. DNA replication
   -> DNA replication  (cytosol)
   Genes: g.25201.CDS.506 and unknown gene and g.25201.CDS.1966 and g.25201.CDS.1383 and g.25201.CDS.2527 and g.25201.CDS.708 and g.25201.CDS.961 and g.25201.CDS.1382 and g.25201.CDS.1121 and g.25201.CDS.121 and g.25201.CDS.1951 and g.25201.CDS.2027 and g.25201.CDS.1529 and g.25201.CDS.2554 and g.25201.CDS.929 and g.25201.CDS.1780 and g.25201.CDS.1791 and g.25201.CDS.2779 and (g.25201.CDS.447 or g.25201.CDS.1271) and g.25201.CDS.1773 and g.25201.CDS.553 and g.25201.CDS.290 and (g.25201.CDS.2164 or g.25201.CDS.654)

3. Protein biosynthesis
   -> Protein biosynthesis  (cytosol)
   Genes: g.25201.CDS.452 and g.25201.CDS.550 and unknown gene and g.25201.CDS.1452 and g.25201.CDS.1913 and g.25201.CDS.725 and g.25201.CDS.1975 and g.25201.CDS.853 and unknown gene and g.25201.CDS.1564 and g.25201.CDS.696 and g.25201.CDS.2155 and g.25201.CDS.1033 and g.25201.CDS.2132 and g.25201.CDS.2073 and g.25201.CDS.757 and (g.25201.CDS.394 or g.25201.CDS.2179 or g.25201.CDS.1548) and g.25201.CDS.1797 and (g.25201.CDS.2191 or g.25201.CDS.2677) and g.25201.CDS.2111 and g.25201.CDS.1897 and g.25201.CDS.77 and g.25201.CDS.2280 and g.25201.CDS.1309 and g.25201.CDS.1525 and g.25201.CDS.1131 and g.25201.CDS.2233 and g.25201.CDS.2064 and (g.25201.CDS.1748 or g.25201.CDS.81) and g.25201.CDS.1142 and g.25201.CDS.366 and g.25201.CDS.1905 and g.25201.CDS.519 and g.25201.CDS.1606 and g.25201.CDS.1424 and g.25201.CDS.2134 and g.25201.CDS.1675 and g.25201.CDS.804 and g.25201.CDS.698 and g.25201.CDS.1376 and g.25201.CDS.1061 and g.25201.CDS.1417 and g.25201.CDS.1008 and g.25201.CDS.1527 and g.25201.CDS.1351 and g.25201.CDS.1595 and g.25201.CDS.1695 and g.25201.CDS.1760 and g.25201.CDS.1020 and g.25201.CDS.1967 and g.25201.CDS.1394 and g.25201.CDS.1232 and g.25201.CDS.2454 and g.25201.CDS.1746 and g.25201.CDS.1474 and g.25201.CDS.485 and g.25201.CDS.421 and g.25201.CDS.2623 and g.25201.CDS.972 and g.25201.CDS.88 and g.25201.CDS.2542 and g.25201.CDS.1279 and g.25201.CDS.1352 and g.25201.CDS.1716 and g.25201.CDS.2787 and g.25201.CDS.1498 and g.25201.CDS.1648 and unknown gene and g.25201.CDS.1770 and g.25201.CDS.2513 and g.25201.CDS.2656 and g.25201.CDS.1001 and g.25201.CDS.355 and g.25201.CDS.1031 and g.25201.CDS.176 and g.25201.CDS.1858 and g.25201.CDS.2365

4. RNA transcription
   -> RNA transcription  (cytosol)
   Genes: g.25201.CDS.2520 and g.25201.CDS.800 and g.25201.CDS.1494 and g.25201.CDS.1371 and g.25201.CDS.2484 and unknown gene and g.25201.CDS.601 and (g.25201.CDS.548 or g.25201.CDS.2313 or g.25201.CDS.2033 or g.25201.CDS.2485 or g.25201.CDS.2768) and g.25201.CDS.2359 and g.25201.CDS.1909 and g.25201.CDS.2561 and g.25201.CDS.179 and g.25201.CDS.567

Boundary reactions, cytosol, leaves the system: 5-Methylthio-D-ribose; Hydroquinone.

Boundary reactions, cytosol, both ways: 4,5-dihydroxy-2,3-pentanedione; Produced biomass; Peptidoglycan polymer (n-1 subunits).

Boundary reactions, extracellular space, both ways: 1,2-Diacyl-sn-glycerol (dioctadecanoyl, n-C18:0); meso-2,6-Diaminoheptanedioate; 2-Dehydro-3-deoxy-D-gluconate; 4-Aminobenzoate; 4-hydroxybenzoate; L-cysteate(1-); acetate; acetaldehyde; N-acetyl-D-glucosamine; D-alanine; L-alanine; L-alanyl-L-aspartate; L-alanyl-L-glutamine; L-alanyl-L-glutamate; L-alanylglycine; L-alanyl-L-histidine; L-alanyl-L-leucine; L-alanyl-L-threonine; AMP; L-arabinose; Arbutin; L-asparagine; arsenite; arsenate; L-aspartate(1-); Biotin; butanesulfonate; calcium(2+); Cadmium; cellobiose; L-cysteinylglycine; Choline; Choline sulfate; Chloride; carbon dioxide; Co2+; L-Carnitine; Cu2+; L-cysteine; Dextrin; etha; ethanesulfonate; ethanol; Fe2+; Fe3+; Ferrichrome; Folate; Formate; D-Fructose; galactitol; D-Glucosamine; glycolaldehyde; D-glucose; D-gluconate; L-glutamine; L-glutamate(1-); Glycine; Glycyl-L-asparagine; Glycyl-L-aspartate; glycine betaine; Glycerol; Glycerol 3-phosphate; Gly-Cys; Glycyl-L-glutamine; Glycyl-L-glutamate; Glycylleucine; Glycyl-L-methionine; Glycylphenylalanine; Glycylproline; Glycyl-L-tyrosine; Reduced glutathione; Guanine; proton; Water; Hydrogen sulfide; hexanesulfonate; Hg2+; L-histidine; Hypoxanthine; L-isoleucine; Isethionic acid; potassium; (R)-lactate; (S)-lactate; L-leucine; L-lysinium(1+); Maltose; Maltohexaose; maltotriose; D-Mannose; mannotriose (beta-1,4); D-Methionine; L-methionine; L-methionyl-L-alanine; L-methionine-R-sulfoxide; L-Methionine Sulfoxide; magnesium; Mn2+; D-Mannitol; 3-(n-Morpholino)Propanesulfonic Acid; Menaquinone 7; methanesulfonate; Sodium; Nicotinate; Ammonium; Nitrite; Nitrate; O2; Lead; L-phenylalanine; Protoheme; hydrogenphosphate; (R)-Pantothenate; propionate; L-proline; Putrescine; Pyridoxamine; Pyridoxal; Pyridoxine; Riboflavin; Salicin; D-glucitol; D-serine; L-serine; Siroheme; sulfate; Spermidine; Stachyose; Succinate; Sucrose; sulfoacetate; Taurine; Thiamin; L-threonine; Trehalose; thiosulfate(2-); L-tyrosine; uracil; L-valine; aldehydo-D-xylose; Zinc.